One subsystem of AGORA2 Shigella sonnei 53G, a genome-scale metabolic model of Shigella sonnei 53G, version 2.01: 9 reactions and 14 genes.

1. glutamate racemase, EC 5.1.1.3
   D-Glutamate <-> L-glutamate  (cytosol)
   Genes: Shigella_sonnei_53G__.RAST.CDS.4748

2. 4-aminobutyrate transaminase, EC 2.6.1.19
   4-Aminobutanoate + 2-Oxoglutarate <-> L-glutamate + Succinic semialdehyde  (cytosol)
   Genes: Shigella_sonnei_53G__.RAST.CDS.2139 or Shigella_sonnei_53G__.RAST.CDS.2138 or Shigella_sonnei_53G__.RAST.CDS.3259

3. Glutamine Synthetase, EC 6.3.1.2
   ATP + L-glutamate + Ammonium -> ADP + L-glutamine + H+ + phosphate  (cytosol)
   Genes: Shigella_sonnei_53G__.RAST.CDS.4597

4. glutaminase, EC 1.4.1.13, 1.4.7.1, 3.5.1.2, 3.5.1.38, 4.3.3.6, 6.3.4.2, 6.3.5.2, 6.3.5.4, 6.3.5.5
   L-glutamine + H2O -> L-glutamate + Ammonium  (cytosol)
   Genes: Shigella_sonnei_53G__.RAST.CDS.1798 or Shigella_sonnei_53G__.RAST.CDS.496

5. Glutamate Decarboxylase, EC 4.1.1.15
   L-glutamate + H+ -> 4-Aminobutanoate + CO2  (cytosol)
   Genes: Shigella_sonnei_53G__.RAST.CDS.1882 or Shigella_sonnei_53G__.RAST.CDS.4169

6. glutamate dehydrogenase (NADP), EC 1.4.1.4
   L-glutamate + H2O + NADP+ <-> 2-Oxoglutarate + H+ + NADPH + Ammonium  (cytosol)
   Genes: Shigella_sonnei_53G__.RAST.CDS.1542

7. L-Glutamate:NADP+ oxidoreductase (transaminating), EC 1.4.1.13
   2 L-glutamate + NADP+ <-> 2-Oxoglutarate + L-glutamine + H+ + NADPH  (cytosol)
   Genes: Shigella_sonnei_53G__.RAST.CDS.3859 and (Shigella_sonnei_53G__.RAST.CDS.3210 or Shigella_sonnei_53G__.RAST.CDS.3860)

8. 1-pyrroline-5-carboxylate dehydrogenase, EC 1.5.1.12
   1-Pyrroline-5-carboxylate + 2 H2O + NAD+ -> L-glutamate + H+ + NADH  (cytosol)
   Genes: Shigella_sonnei_53G__.RAST.CDS.1086

9. 1-pyrroline-5-carboxylate dehydrogenase, EC 1.5.1.12
   L-Glutamate 5-semialdehyde + H2O + NAD+ -> L-glutamate + 2 H+ + NADH  (cytosol)
   Genes: Shigella_sonnei_53G__.RAST.CDS.1086

Genes: Shigella_sonnei_53G__.RAST.CDS.2139, Shigella_sonnei_53G__.RAST.CDS.2138, Shigella_sonnei_53G__.RAST.CDS.3259, Shigella_sonnei_53G__.RAST.CDS.4597, Shigella_sonnei_53G__.RAST.CDS.1882, Shigella_sonnei_53G__.RAST.CDS.4169, Shigella_sonnei_53G__.RAST.CDS.1542, Shigella_sonnei_53G__.RAST.CDS.1798, Shigella_sonnei_53G__.RAST.CDS.496, Shigella_sonnei_53G__.RAST.CDS.3859, Shigella_sonnei_53G__.RAST.CDS.3210, Shigella_sonnei_53G__.RAST.CDS.3860, Shigella_sonnei_53G__.RAST.CDS.4748, Shigella_sonnei_53G__.RAST.CDS.1086

Subsystem: Glutamate metabolism